AGORA2 Streptococcus parasanguinis ATCC 15912: Pyrimidine catabolism
Organism: Streptococcus parasanguinis ATCC 15912
13 reactions and 13 genes.

- dCMP + H2O + H+ → dUMP + Ammonium in the cytosol. dCMP deaminase irreversible, encoded by HMPREF0833_RS01585.
- dUMP + H2O → Deoxyuridine + phosphate in the cytosol. 5-Nucleotidase (dUMP) (EC 3.1.3.5, 3.1.3.89), encoded by HMPREF0833_RS05625 or HMPREF0833_RS05625.
- dCTP + 2 H2O → dUMP + Ammonium + Diphosphate in the cytosol. dCTP aminohydrolase (dUMP-forming), encoded by HMPREF0833_RS03300 or HMPREF0833_RS03300.
- (S)-dihydroorotate + NAD+ → H+ + NADH + Orotate in the cytosol. NAD dependent dihydoorotic acid dehydrogenase, encoded by 760570.3.924_11.peg or 760570.3.925_10.peg.
- dUTP + H2O → dUMP + H+ + Diphosphate in the cytosol. DUTP Diphosphatase (EC 3.6.1.-, 3.6.1.23, 3.6.1.9), encoded by (WP_041818380.1 or HMPREF0833_RS06475) or (HMPREF0833_RS09635 or HMPREF0833_RS09635).
- H2O + UMP → phosphate + Uridine in the cytosol. 5-Nucleotidase (UMP) (EC 3.1.3.5), encoded by HMPREF0833_RS05625 or HMPREF0833_RS05625.
- phosphate + Uridine ⇌ alpha-D-Ribose 1-phosphate + uracil in the cytosol. Pyrimidine-Nucleoside Phosphorylase (Uracil) (EC 2.4.2.2, 2.4.2.3), encoded by (HMPREF0833_RS03310 or HMPREF0833_RS03310) or (HMPREF0833_RS08980 or HMPREF0833_RS05720 or HMPREF0833_RS05275).
- cytosine + alpha-D-Ribose 1-phosphate ⇌ Cytidine + phosphate in the cytosol. pyrimidine nucleoside phosphorylase cytosine (EC 2.4.2.2), encoded by HMPREF0833_RS03310 or HMPREF0833_RS03310.
- Cytidine + H2O + H+ → Ammonium + Uridine in the cytosol. Cytidine Deaminase (EC 3.5.4.5), encoded by (HMPREF0833_RS03300 or HMPREF0833_RS03300) or HMPREF0833_RS00430.
- dCMP + H2O → Deoxycytidine + phosphate in the cytosol. 5-Nucleotidase (dCMP) (EC 3.1.3.5, 3.1.3.89), encoded by HMPREF0833_RS05625 or HMPREF0833_RS05625.
- Deoxycytidine + H2O + H+ → Deoxyuridine + Ammonium in the cytosol. Deoxycytidine Deaminase (EC 3.5.4.5), encoded by (HMPREF0833_RS03300 or HMPREF0833_RS03300) or HMPREF0833_RS00430.
- CMP + H2O → Cytidine + phosphate in the cytosol. 5-Nucleotidase (CMP) (EC 3.1.3.5, 3.1.3.91), encoded by HMPREF0833_RS05625 or HMPREF0833_RS05625.
- dTMP + H2O → phosphate + Thymidine in the cytosol. 5-Nucleotidase (dTMP) (EC 3.1.3.35, 3.1.3.5, 3.1.3.89), encoded by HMPREF0833_RS05625 or HMPREF0833_RS05625.